# De Novo Triacylglycerol Biosynthesis TG(i-22:0/i-21:0/19:0) (SMP0042370, PW043274)

Organism: Homo sapiens
Category: Metabolic

## Summary
A triglyceride (TG, triacylglycerol, TAG, or triacylglyceride) is an ester derived from glycerol and three fatty acids. Triglycerides are the main constituents of body fat in humans and other animals, as well as vegetable fat. They are also present in the blood to enable the bidirectional transference of adipose fat and blood glucose from the liver, and are a major component of human skin oils. (Wikipedia) De novo biosynthesis of triglycerides is also known as the phosphatidic acid pathway, and it is mainly associated with the liver and adipose tissue. All membrane-localized enzymes are coloured dark green in the image. First, dihydroxyacetone phosphate (or glycerone phosphate) from glycolysis is used by the cytosolic enzyme glycerol-3-phosphate dehydrogenase [NAD(+)] to synthesize sn-glycerol 3-phosphate. Second, the mitochondrial outer membrane enzyme glycerol-3-phosphate acyltransferase esterifies an acyl-group to the sn-1 position of sn-glycerol 3-phosphate to form 1-acyl-sn-glycerol 3-phosphate (lysophosphatidic acid or LPA). The next three steps are localized to the endoplasmic reticulum membrane. The enzyme 1-acyl-sn-glycerol-3-phosphate acyltransferase converts LPA into phosphatidic acid (1,2-diacyl-sn-glycerol 3-phosphate) by esterifying an acyl-group to the sn-2 position of the glycerol backbone. Next, magnesium-dependent phosphatidate phosphatase catalyzes the conversion of phosphatidic acid into diacylglycerol. Last, the enzyme diacylglycerol O-acyltransferase synthesizes triacylglycerol from diacylglycerol and a fatty acyl-CoA.

## Reactions and transport
1. NADH + Dihydroxyacetone phosphate + Hydrogen Ion => NAD + Glycerol 3-phosphate; catalysed by Glycerol-3-phosphate dehydrogenase [NAD(+)], cytoplasmic (GPD1)
2. Isodocosanoyl-CoA + Glycerol 3-phosphate => Coenzyme A + LPA(i-22:0/0:0); catalysed by Glycerol-3-phosphate acyltransferase 1, mitochondrial (GPAM)
3. Isoheneicosanoyl-CoA + LPA(i-22:0/0:0) => Coenzyme A + PA(i-22:0/i-21:0); catalysed by 1-acyl-sn-glycerol-3-phosphate acyltransferase alpha (AGPAT1)
4. Water + PA(i-22:0/i-21:0) => DG(i-22:0/i-21:0/0:0) + Phosphate; catalysed by Phosphatidate phosphatase LPIN1 (LPIN1)
5. DG(i-22:0/i-21:0/0:0) + Nonadecanoyl-CoA => Coenzyme A + TG(i-22:0/i-21:0/19:0); catalysed by Diacylglycerol O-acyltransferase 1 (DGAT1)

## Linked pathways
Glycolysis via Dihydroxyacetone phosphate

## Proteins
Glycerol-3-phosphate acyltransferase 1, mitochondrial (GPAM, Q9HCL2); Glycerol-3-phosphate dehydrogenase [NAD(+)], cytoplasmic (GPD1, P21695); 1-acyl-sn-glycerol-3-phosphate acyltransferase alpha (AGPAT1, Q99943); Diacylglycerol O-acyltransferase 1 (DGAT1, O75907); Phosphatidate phosphatase LPIN1 (LPIN1, Q14693)

## Metabolites
Coenzyme A; DG(i-22:0/i-21:0/0:0); Dihydroxyacetone phosphate; Glycerol 3-phosphate; Hydrogen Ion; Isodocosanoyl-CoA; Isoheneicosanoyl-CoA; LPA(i-22:0/0:0); NAD; NADH; Nonadecanoyl-CoA; PA(i-22:0/i-21:0); Phosphate; TG(i-22:0/i-21:0/19:0); Water

## References
PMID 18238778, PMID 21873652, PMID 16214399, PMID 8944226, PMID 24549054, PMID 7772607, PMID 14702039, PMID 17974005